SyringaeB728a (uditakankananonononono/mega27-02-virtual-cell): Murein Recycling
Organism: an organism or community that the file does not name
35 reactions and 37 genes.
The model file names no subsystems; reactions are grouped by the subsystem or pathway that their identifiers have in BiGG, VMH, KEGG or MetaCyc, so a group may be only a fragment of its pathway.

- L-alanine-L-glutamate + H2O → L-Alanine + L-Glutamate in the cytosol. L-alanyl-gamma-L-glutamate peptidase (EC 3.4.13.18), encoded by Psyr_1091 or Psyr_1690.
- H2O + Two disacharide linked murein units, tripeptide crosslinked tetrapeptide (A2pm->D-ala) (middle of chain) → Two linked disacharide tetrapeptide and tripeptide murein units (uncrosslinked, middle of chain) in the periplasm. Murein D,D-endopeptidase (murein3px4p) (periplasm), encoded by Psyr_1439 or Psyr_2111 or Psyr_2414 or Psyr_3683 or Psyr_3684 or Psyr_4566.
- Two linked disacharide tetrapeptide and tripeptide murein units (uncrosslinked, middle of chain) → N-Acetyl-D-glucosamine(anhydrous)N-Acetylmuramyl-tripeptide + N-Acetyl-D-glucosamine(anhydrous)N-Acetylmuramyl-tetrapeptide in the periplasm. Murein lytic transglycosylase (murein4p3p) (periplasm), encoded by Psyr_0880 or Psyr_1268 or Psyr_1651 or Psyr_1760 or Psyr_3295 or Psyr_4357 or Psyr_4363.
- N-Acetyl-D-glucosamine(anhydrous)N-Acetylmuramyl-tripeptide + H2O → L-alanine-D-glutamate-meso-2,6-diaminoheptanedioate + N-Acetyl-D-glucosamine(anhydrous)N-Acetylmuramic acid in the periplasm. N-Acetyl-D-glucosamine(anhydrous)N-Acetylmuramyl-tripeptide amidase (periplasm), encoded by Psyr_0265 or Psyr_0569.
- L-alanine-D-glutamate-meso-2,6-diaminoheptanedioate [periplasm] + ATP [cytosol] + H2O [cytosol] → L-alanine-D-glutamate-meso-2,6-diaminoheptanedioate [cytosol] + ADP [cytosol] + H+ [cytosol] + Phosphate [cytosol]. Tripeptide (LalaDgluMdap) transport via ABC system (periplasm), encoded by Psyr_0154 or Psyr_1755 or Psyr_1756 or Psyr_1757 or Psyr_1758 or (Psyr_2540 and Psyr_2677) or (Psyr_2676 and Psyr_2677).
- L-alanine-D-glutamate-meso-2,6-diaminoheptanedioate + ATP + UDP-N-acetylmuramate → ADP + H+ + Phosphate + UDP-N-acetylmuramoyl-L-alanyl-D-gamma-glutamyl-meso-2,6-diaminopimelate in the cytosol. UDP-N-acetylmuramate:L-alanyl-gamma-D-glutamyl-meso-diaminopimelate ligase, encoded by Psyr_0630.
- N-Acetyl-D-glucosamine(anhydrous)N-Acetylmuramic acid [periplasm] + H+ [periplasm] → N-Acetyl-D-glucosamine(anhydrous)N-Acetylmuramic acid [cytosol] + H+ [cytosol]. GlcNAc-anhMurNAc transport in via proton symport (periplasm), encoded by Psyr_4078.
- N-Acetyl-D-glucosamine(anhydrous)N-Acetylmuramic acid + H2O → N-Acetyl-D-glucosamine + 1,6-anhydrous-N-Acetylmuramate in the cytosol. N-Acetyl-D-glucosamine(anhydrous)N-Acetylmuramyl beta -1,4-N-acetylglucosaminidase, encoded by Psyr_3281.
- N-Acetyl-D-glucosamine + ATP → N-Acetyl-D-glucosamine 6-phosphate + ADP + H+ in the cytosol. N-acetylglucosamine kinase (EC 2.7.1.59), no gene assigned.
- 1,6-anhydrous-N-Acetylmuramate + ATP + H2O → N-acetylmuramate 6-phosphate + ADP + H+ in the cytosol. 1,6-anhydrous-N-Acetylmuramate kinase, encoded by Psyr_4567.
- N-Acetyl-D-glucosamine(anhydrous)N-Acetylmuramyl-tripeptide [periplasm] + H+ [periplasm] → N-Acetyl-D-glucosamine(anhydrous)N-Acetylmuramyl-tripeptide [cytosol] + H+ [cytosol]. GlcNAc-anhMurNAc tripeptide transport in via proton symport (periplasm), encoded by Psyr_4078.
- N-Acetyl-D-glucosamine(anhydrous)N-Acetylmuramyl-tripeptide + H2O → L-alanine-D-glutamate-meso-2,6-diaminoheptanedioate + N-Acetyl-D-glucosamine(anhydrous)N-Acetylmuramic acid in the cytosol. N-Acetyl-D-glucosamine(anhydrous)N-Acetylmuramyl-tripeptide amidase, encoded by Psyr_0817.
- N-Acetyl-D-glucosamine(anhydrous)N-Acetylmuramyl-tripeptide + H2O → N-Acetyl-D-glucosamine + 1,6-anhydrous-N-Acetylmuramyl-tripeptide in the cytosol. N-Acetyl-D-glucosamine(anhydrous)N-Acetylmuramyl-tripeptide beta -1,4-N-acetylglucosaminidase, encoded by Psyr_3281.
- 1,6-anhydrous-N-Acetylmuramyl-tripeptide + H2O → L-alanine-D-glutamate-meso-2,6-diaminoheptanedioate + 1,6-anhydrous-N-Acetylmuramate in the cytosol. Anhydrous-N-Acetylmuramyl-tripeptide amidase, encoded by Psyr_0817.
- N-Acetyl-D-glucosamine(anhydrous)N-Acetylmuramyl-tetrapeptide + H2O → L-alanine-D-glutamate-meso-2,6-diaminoheptanedioate-D-alanine + N-Acetyl-D-glucosamine(anhydrous)N-Acetylmuramic acid in the periplasm. N-Acetyl-D-glucosamine(anhydrous)N-Acetylmuramyl-tetrapeptide amidase (periplasm), encoded by Psyr_0265 or Psyr_0569.
- L-alanine-D-glutamate-meso-2,6-diaminoheptanedioate-D-alanine + H2O → L-alanine-D-glutamate-meso-2,6-diaminoheptanedioate + D-Alanine in the periplasm. Tetrapeptide L,D-carboxypeptidase (periplasm), encoded by Psyr_3684.
- L-alanine-D-glutamate-meso-2,6-diaminoheptanedioate-D-alanine [periplasm] + ATP [cytosol] + H2O [cytosol] → L-alanine-D-glutamate-meso-2,6-diaminoheptanedioate-D-alanine [cytosol] + ADP [cytosol] + H+ [cytosol] + Phosphate [cytosol]. Tetrapeptide (LalaDgluMdapDala) transport via ABC system (periplasm), encoded by Psyr_0154 or Psyr_1755 or Psyr_1756 or Psyr_1757 or Psyr_1758 or (Psyr_2540 and Psyr_2677) or (Psyr_2676 and Psyr_2677).
- L-alanine-D-glutamate-meso-2,6-diaminoheptanedioate-D-alanine + H2O → L-alanine-D-glutamate-meso-2,6-diaminoheptanedioate + D-Alanine in the cytosol. Tetrapeptide L,D-carboxypeptidase, encoded by Psyr_1838.
- L-alanine-D-glutamate-meso-2,6-diaminoheptanedioate-D-alanine + ATP + UDP-N-acetylmuramate → ADP + H+ + Phosphate + UDP-N-acetylmuramoyl-L-alanyl-D-gamma-glutamyl-meso-2,6-diaminopimelate-D-alanine in the cytosol. UDP-N-acetylmuramate:L-alanyl-gamma-D-glutamyl-meso-diaminopimelate-D-alanine ligase, encoded by Psyr_0630.
- H2O + UDP-N-acetylmuramoyl-L-alanyl-D-gamma-glutamyl-meso-2,6-diaminopimelate-D-alanine → D-Alanine + UDP-N-acetylmuramoyl-L-alanyl-D-gamma-glutamyl-meso-2,6-diaminopimelate in the cytosol. UDP-N-acetylmuramoyl-L-alanyl-D-gamma-glutamyl-meso-2,6-diaminopimelate-D-alanine L,D-carboxypeptidase, encoded by Psyr_1838.
- N-Acetyl-D-glucosamine(anhydrous)N-Acetylmuramyl-tetrapeptide + H2O → D-Alanine + N-Acetyl-D-glucosamine(anhydrous)N-Acetylmuramyl-tripeptide in the periplasm. N-Acetyl-D-glucosamine(anhydrous)N-Acetylmuramyl-tetrapeptide L,D-carboxypeptidase (periplasmic), encoded by Psyr_3684.
- N-Acetyl-D-glucosamine(anhydrous)N-Acetylmuramyl-tetrapeptide [periplasm] + H+ [periplasm] → N-Acetyl-D-glucosamine(anhydrous)N-Acetylmuramyl-tetrapeptide [cytosol] + H+ [cytosol]. GlcNAc-anhMurNAc tetrapeptide transport in via proton symport (periplasm), encoded by Psyr_4078.
- N-Acetyl-D-glucosamine(anhydrous)N-Acetylmuramyl-tetrapeptide + H2O → L-alanine-D-glutamate-meso-2,6-diaminoheptanedioate-D-alanine + N-Acetyl-D-glucosamine(anhydrous)N-Acetylmuramic acid in the cytosol. N-Acetyl-D-glucosamine(anhydrous)N-Acetylmuramyl-tetrapeptide amidase, encoded by Psyr_0817.
- N-Acetyl-D-glucosamine(anhydrous)N-Acetylmuramyl-tetrapeptide + H2O → D-Alanine + N-Acetyl-D-glucosamine(anhydrous)N-Acetylmuramyl-tripeptide in the cytosol. N-Acetyl-D-glucosamine(anhydrous)N-Acetylmuramyl-tetrapeptide L,D-carboxypeptidase, encoded by Psyr_1838.
- N-Acetyl-D-glucosamine(anhydrous)N-Acetylmuramyl-tetrapeptide + H2O → N-Acetyl-D-glucosamine + 1,6-anhydrous-N-Acetylmuramyl-tetrapeptide in the cytosol. N-Acetyl-D-glucosamine(anhydrous)N-Acetylmuramyl-tetrapeptide beta -1,4-N-acetylglucosaminidase, encoded by Psyr_3281.
- 1,6-anhydrous-N-Acetylmuramyl-tetrapeptide + H2O → L-alanine-D-glutamate-meso-2,6-diaminoheptanedioate-D-alanine + 1,6-anhydrous-N-Acetylmuramate in the cytosol. Anhydrous-N-Acetylmuramyl-tetrapeptide amidase, encoded by Psyr_0817.
- 1,6-anhydrous-N-Acetylmuramyl-tetrapeptide + H2O → D-Alanine + 1,6-anhydrous-N-Acetylmuramyl-tripeptide in the cytosol. Anhydrous-N-Acetylmuramyl-tetrapeptide L,D-carboxypeptidase, encoded by Psyr_1838.
- H2O + Two disacharide linked murein units, pentapeptide crosslinked tetrapeptide (A2pm->D-ala) (middle of chain) → Two linked disacharide pentapeptide and tetrapeptide murein units (uncrosslinked, middle of chain) in the periplasm. Murein D,D-endopeptidase (murein5px4p) (periplasm), encoded by Psyr_1439 or Psyr_2111 or Psyr_2414 or Psyr_3683 or Psyr_3684 or Psyr_4566.
- H2O + Three disacharide linked murein units (tetrapeptide crosslinked tetrapeptide (A2pm->D-ala) & tetrapeptide corsslinked tetrapeptide (A2pm->D-ala)) (middle of chain) → Three disacharide linked murein units (tetrapeptide crosslinked tetrapeptide (A2pm->D-ala), one uncrosslinked tetrapaptide) (middle of chain) in the periplasm. Murein D,D-endopeptidase (murein4px4px4p) (periplasm), encoded by Psyr_1439 or Psyr_2111 or Psyr_2414 or Psyr_3683 or Psyr_3684 or Psyr_4566.
- Three disacharide linked murein units (tetrapeptide crosslinked tetrapeptide (A2pm->D-ala), one uncrosslinked tetrapaptide) (middle of chain) → N-Acetyl-D-glucosamine(anhydrous)N-Acetylmuramyl-tetrapeptide + Two disacharide linked murein units, tetrapeptide corsslinked tetrapeptide (A2pm->D-ala) (middle of chain) in the periplasm. Murein lytic transglycosylase (murein4px4p4p) (periplasm), encoded by Psyr_0880 or Psyr_1268 or Psyr_1651 or Psyr_1760 or Psyr_3295 or Psyr_4357 or Psyr_4363.
- H2O + Two disacharide linked murein units, tetrapeptide corsslinked tetrapeptide (A2pm->D-ala) (middle of chain) → Two linked disacharide tetrapeptide murein units (uncrosslinked, middle of chain) in the periplasm. Murein D,D-endopeptidase (murein4px4p) (periplasm), encoded by Psyr_1439 or Psyr_2111 or Psyr_2414 or Psyr_3683 or Psyr_3684 or Psyr_4566.
- Two linked disacharide tetrapeptide murein units (uncrosslinked, middle of chain) → 2 N-Acetyl-D-glucosamine(anhydrous)N-Acetylmuramyl-tetrapeptide in the periplasm. Murein lytic transglycosylase (murein4p4p) (periplasm), encoded by Psyr_0880 or Psyr_1268 or Psyr_1651 or Psyr_1760 or Psyr_3295 or Psyr_4357 or Psyr_4363.
- H2O + Two disacharide linked murein units, tripeptide crosslinked tripeptide (A2pm->A2pm) (middle of chain) → Two linked disacharide tripeptide murein units (uncrosslinked, middle of chain) in the periplasm. Murein L,D-endopeptidase (murein3px3p) (periplasm), encoded by Psyr_0984 or Psyr_1258 or Psyr_1641 or Psyr_4752 or Psyr_4753 or Psyr_4886.
- Two linked disacharide tripeptide murein units (uncrosslinked, middle of chain) → 2 N-Acetyl-D-glucosamine(anhydrous)N-Acetylmuramyl-tripeptide in the periplasm. Murein lytic transglycosylase (murein3p3p) (periplasm), encoded by Psyr_0880 or Psyr_1268 or Psyr_1651 or Psyr_1760 or Psyr_3295 or Psyr_4357 or Psyr_4363.
- H2O + Two disacharide linked murein units, pentapeptide corsslinked tripeptide (A2pm->A2pm) (middle of chain) → Two linked disacharide pentapeptide and tripeptide murein units (uncrosslinked, middle of chain) in the periplasm. Murein L,D-endopeptidase (murein5px3p) (periplasm), encoded by Psyr_0984 or Psyr_1258 or Psyr_1641 or Psyr_4752 or Psyr_4753 or Psyr_4886.

Genes: Psyr_0154, Psyr_1755, Psyr_1756, Psyr_1757, Psyr_1758, Psyr_2540, Psyr_2677, Psyr_2676, Psyr_1838, Psyr_3684, Psyr_0817, Psyr_0265, Psyr_0569, Psyr_3281, Psyr_4078, Psyr_4567, Psyr_1091, Psyr_1690, Psyr_1439, Psyr_2111, Psyr_2414, Psyr_3683, Psyr_4566, Psyr_0984, Psyr_1258, Psyr_1641, Psyr_4752, Psyr_4753, Psyr_4886, Psyr_0880, Psyr_1268, Psyr_1651, Psyr_1760, Psyr_3295, Psyr_4357, Psyr_4363, Psyr_0630